One subsystem of AGORA2 Staphylococcus aureus M0944, a genome-scale metabolic model of Staphylococcus aureus M0944, version 2.01: 10 reactions and 4 genes.

1. DCMP Deaminase, EC 3.5.4.12
   dCMP + H2O + H+ <=> dUMP + Ammonium  (cytosol)
   Genes: U3S_RS10670

2. 5-Nucleotidase (dUMP), EC 3.1.3.5, 3.1.3.89
   dUMP + H2O => Deoxyuridine + phosphate  (cytosol)
   Genes: U3S_RS17225

3. 5-Nucleotidase (UMP), EC 3.1.3.5
   H2O + UMP => phosphate + Uridine  (cytosol)
   Genes: U3S_RS17225

4. Pyrimidine-Nucleoside Phosphorylase (Uracil), EC 2.4.2.2, 2.4.2.3
   phosphate + Uridine <=> alpha-D-Ribose 1-phosphate + uracil  (cytosol)
   Genes: U3S_RS14000

5. pyrimidine nucleoside phosphorylase cytosine, EC 2.4.2.2
   cytosine + alpha-D-Ribose 1-phosphate <=> Cytidine + phosphate  (cytosol)
   Genes: U3S_RS14000

6. Cytidine Deaminase, EC 3.5.4.5
   Cytidine + H2O + H+ => Ammonium + Uridine  (cytosol)
   Genes: U3S_RS10570

7. 5-Nucleotidase (dCMP), EC 3.1.3.5, 3.1.3.89
   dCMP + H2O => Deoxycytidine + phosphate  (cytosol)
   Genes: U3S_RS17225

8. Deoxycytidine Deaminase, EC 3.5.4.5
   Deoxycytidine + H2O + H+ => Deoxyuridine + Ammonium  (cytosol)
   Genes: U3S_RS10570

9. 5-Nucleotidase (CMP), EC 3.1.3.5, 3.1.3.91
   CMP + H2O => Cytidine + phosphate  (cytosol)
   Genes: U3S_RS17225

10. 5-Nucleotidase (dTMP), EC 3.1.3.35, 3.1.3.5, 3.1.3.89
   dTMP + H2O => phosphate + Thymidine  (cytosol)
   Genes: U3S_RS17225

Subsystem: Pyrimidine catabolism